One subsystem of 1262889.0 (lanl/friendlyNets), a genome-scale metabolic model of Eubacterium sp. CAG:38: 7 reactions and 11 genes.
The model file names no subsystems; reactions are grouped by the subsystem or pathway that their identifiers have in BiGG, VMH, KEGG or MetaCyc, so a group may be only a fragment of its pathway.

1. (S)-methylmalonyl-CoA carboxy-lyase (propanoyl-CoA-forming), EC 4.1.1.41, 4.1.1.94, 7.2.4.3
   H+ + D-methylmalonyl-CoA → CO2 + Propionyl-CoA  (cytosol)
   Genes: CDE36761.1 or CDE36764.1 or CDE36760.1

2. propanoyl-CoA:formate C-propanoyltransferase, EC 2.3.1.-, 2.3.1.54
   CoA + 2-Oxobutyrate ⇌ Formate + Propionyl-CoA  (cytosol)
   Genes: CDE36943.1

3. propanoyl-CoA:phosphate propanoyltransferase, EC 2.3.1.-, 2.3.1.222, 2.3.1.8
   Phosphate + Propionyl-CoA ⇌ Propionyl phosphate + CoA  (cytosol)
   Genes: CDE36616.1

4. glycerone-phosphate phosphate-lyase (methylglyoxal-forming), EC 4.2.3.3
   Glycerone-phosphate → 2-Oxopropanal + Phosphate  (cytosol)
   Genes: CDE37411.1 or CDE36372.1

5. aldose reductase (methylglyoxal), EC 1.1.1.-
   NADPH + H+ + 2-Oxopropanal ⇌ Acetol + NADP  (cytosol)
   Genes: CDE35795.1

6. Propane-1,2-diol:NAD+ oxidoreductase, EC 1.1.1.77
   1,2-Propanediol + NAD ⇌ L-Lactaldehyde + NADH + H+  (cytosol)
   Genes: CDE36123.1

7. Propane-1,3-diol:NAD+ 1-oxidoreductase, EC 1.1.1.1, 1.1.1.202
   Propanal + NADH + H+ ⇌ Optal + NAD  (cytosol)
   Genes: CDE35816.1 or CDE35725.1

Subsystem: Propanoate metabolism